One subsystem of GFM_MEintmetabat2538_SEED_model (celawson87/reverseEcology), a genome-scale metabolic model of an organism or community that the file does not name: 7 reactions and 6 genes.
The model file names no subsystems; reactions are grouped by the subsystem or pathway that their identifiers have in BiGG, VMH, KEGG or MetaCyc, so a group may be only a fragment of its pathway.

1. N6-Acetyl-LL-2,6-diaminoheptanedioate amidohydrolase, EC 3.5.1.47
   H2O + N-acetyl-LL-2,6-diaminopimelate ⇌ LL-2,6-Diaminopimelate + Acetate  (cytosol_0)
   Genes: kb|g.236108.CDS.407

2. LL-2,6-Diaminoheptanedioate 2-epimerase, EC 5.1.1.7
   LL-2,6-Diaminopimelate ⇌ meso-2,6-Diaminopimelate  (cytosol_0)
   Genes: kb|g.236108.CDS.566

3. UDP-N-acetylmuramoyl-L-alanyl-D-glutamate:meso-2,6-, EC 6.3.2.13
   ATP + UDP-N-acetylmuramoyl-L-alanyl-D-glutamate + meso-2,6-Diaminopimelate → H+ + Phosphate + UDP-N-acetylmuramoyl-L-alanyl-D-gamma-glutamyl-meso-2-6-diaminopimelate + ADP  (cytosol_0)
   Genes: kb|g.236108.CDS.334

4. UDP-N-acetylmuramoyl-L-alanyl-D-glutamyl-meso-2,6-, EC 6.3.2.10
   ATP + UDP-N-acetylmuramoyl-L-alanyl-D-gamma-glutamyl-meso-2-6-diaminopimelate + Ala-Ala → H+ + Phosphate + ADP + UDP-N-acetylmuramoyl-L-alanyl-D-glutamyl-6-carboxy-L-lysyl-D-alanyl- D-alanine  (cytosol_0)
   Genes: kb|g.236108.CDS.335

5. meso-2,6-Diaminoheptanedioate carboxy-lyase, EC 4.1.1.20
   H+ + meso-2,6-Diaminopimelate → CO2 + L-Lysine  (cytosol_0)
   Genes: kb|g.236108.CDS.743

6. N-Succinyl-L-2,6-diaminoheptanedioate:2-ocoglytarate, EC 2.6.1.17
   N-Succinyl-L-2,6-diaminopimelate + 2-Oxoglutarate ⇌ L-Glutamate + N-Succinyl-L-2-amino-6-oxopimelate  (cytosol_0)
   Genes: kb|g.236108.CDS.368

7. rxn03012, EC 3.5.99.-
   L-2-Amino-6-oxopimelate → H+ + H2O + tetrahydrodipicolinate  (cytosol_0)
   Genes: unknown gene

Subsystem: Lysine biosynthesis